Amino sugar and nucleotide sugar metabolism in Bacteroides fragilis YCH46
Subsystem of KBase model GCF_000009925.1, a genome-scale metabolic model of Bacteroides fragilis YCH46. It holds 15 reactions and 43 genes.
The model file names no subsystems; reactions are grouped by the subsystem or pathway that their identifiers have in BiGG, VMH, KEGG or MetaCyc, so a group may be only a fragment of its pathway.

reaction | equation | compartment | EC | gene rule | PMID
rxn01750_c0: CDPglucose 4,6-hydro-lyase | CDP-glucose -> H2O + CDP-4-dehydro-6-deoxy-D-glucose | cytosol | 4.2.1.45 | BF1536 | -
rxn01322_c0: N-Acetylneuraminate pyruvate-lyase (N-acetyl-D-mannosamine-forming) | Neu5Ac <-> Pyruvate + N-Acetyl-D-mannosamine | cytosol | 2.7.1.59, 4.1.3.3, 4.2.1.66 | BF1706 and BF3940 | -
rxn00897_c0: N-acetyl-D-glucosamine 2-epimerase | N-Acetyl-D-glucosamine <-> N-Acetyl-D-mannosamine | cytosol | 2.7.1.59, 5.1.3.8 | BF1707 and BF0849 and BF4244 | -
rxn00827_c0: CTP:N-acetylneuraminate cytidylyltransferase | CTP + Neu5Ac -> PPi + H+ + CMP-N-acetylneuraminate | cytosol | 2.7.7.43 | BF1731 and BF4045 | -
rxn00292_c0: UDP-N-acetyl-D-glucosamine 2-epimerase | H2O + UDP-N-acetylglucosamine -> UDP + N-Acetyl-D-mannosamine | cytosol | 3.2.1.183, 5.1.3.14 | BF3656 and BF1886 and BF4509 and BF1100 and BF2569.1 [BF2569_._1] and BF1844.1 [BF1844_._1] and BF1108 | -
rxn00295_c0: UDP-N-acetyl-D-glucosamine 4-epimerase | UDP-N-acetylglucosamine <-> UDP-N-acetyl-D-galactosamine | cytosol | 5.1.3.2, 5.1.3.7 | BF3647 and BF1847 and BF2567 and BF1550 and BF2592 | -
rxn01484_c0: N-Acetyl-D-glucosamine-6-phosphate amidohydrolase | H2O + N-Acetyl-D-glucosamine 6-phosphate <-> Acetate + D-Glucosamine phosphate | cytosol | 3.5.1.25 | BF3115 and BF2735 | -
rxn00552_c0: D-glucosamine-6-phosphate aminohydrolase (ketol isomerizing) | H2O + D-Glucosamine phosphate -> NH3 + D-fructose-6-phosphate | cytosol | 3.5.99.6 | BF3116 and BF0984 | -
rxn01485_c0: D-Glucosamine 1-phosphate 1,6-phosphomutase | D-Glucosamine1-phosphate <-> D-Glucosamine phosphate | cytosol | 5.4.2.10 | BF3898 | -
rxn00297_c0: UDP-N-acetyl-D-glucosamine 2-epimerase | UDP-N-acetylglucosamine <-> UDP-N-acetyl-D-mannosamine | cytosol | 5.1.3.14 | BF3656 and BF1886 and BF4509 and BF1100 and BF2569.1 [BF2569_._1] and BF1844.1 [BF1844_._1] and BF1108 | -
rxn02377_c0: UDP-N-acetyl-D-mannosamine:NAD+ 1-oxidoreductase | H2O + 2 NAD + UDP-N-acetyl-D-mannosamine <-> 2 NADH + 3 H+ + UDP-N-acetyl-D-mannosaminouronate | cytosol | 1.1.1.-, 1.1.1.336 | BF1099 and BF4510 | -
rxn02285_c0: UDP-N-acetylmuramate:NADP+ oxidoreductase | NADP + UDP-MurNAc <-> NADPH + H+ + UDP-N-acetylglucosamine enolpyruvate | cytosol | 1.1.1.158, 1.3.1.98 | BF2985 | -
rxn00461_c0: Phosphoenolpyruvate:UDP-N-acetyl-D-glucosamine 1-carboxyvinyl-transferase | UDP-N-acetylglucosamine + Phosphoenolpyruvate <-> Phosphate + UDP-N-acetylglucosamine enolpyruvate | cytosol | 2.5.1.7 | BF3702 | -
rxn00016_c0: chitobiose N-acetylglucosaminohydrolase | H2O + Chitobiose -> 2 N-Acetyl-D-glucosamine | cytosol | 3.2.1.52 | BF0566 and BF1036 and BF0567 and BF3249 and BF3819 and BF1730 and BF3246 and BF1734 and BF1736 and BF0381 and BF0740 and BF2136 and BF4250 and BF3256 | -
rxn03638_c0: Acetyl-CoA:D-glucosamine-1-phosphate N-acetyltransferase | Acetyl-CoA + D-Glucosamine1-phosphate -> CoA + H+ + N-Acetyl-D-glucosamine1-phosphate | cytosol | 2.3.1.157 | - | -